One subsystem of EcscoGEM (Sco-GEM), a genome-scale metabolic model of Streptomyces coelicolor A3(2): 7 reactions and 4 genes.
The model file names no subsystems; reactions are grouped by the subsystem or pathway that their identifiers have in BiGG, VMH, KEGG or MetaCyc, so a group may be only a fragment of its pathway.

- S-Adenosyl-L-methionine + H+ -> S-Adenosylmethioninamine + CO2 in the cytoplasm. adenosylmethionine decarboxylase (EC 4.1.1.50), no gene assigned.
- L-Glutamate 5-semialdehyde -> 1-Pyrroline-5-carboxylate + H2O + H+ in the cytoplasm. L-glutamate 5-semialdehyde dehydratase (spontaneous), spontaneous (no gene).
- 5-Methylthioadenosine + H2O -> 5-Methylthio-D-ribose + Adenine in the cytoplasm. methylthioadenosine nucleosidase (EC 3.2.2.9), encoded by SCO5431.
- N2-Acetyl-L-ornithine + H2O -> Acetate + Ornithine in the cytoplasm. N-acetylornithinase;acetylornithine deacetylase (EC 3.5.1.16), encoded by SCO1676 or SCO6487.
- Acetate + Ornithine -> N2-Acetyl-L-ornithine + H2O in the cytoplasm. N-acetylornithinase;acetylornithine deacetylase (reversible) (EC 3.5.1.16), encoded by SCO1676 or SCO6487.
- L-Arginine + Pyruvate -> 5-guanidino-2-oxopentanoate + L-Alanine in the cytoplasm. L-arginine:pyruvate transaminase (EC 2.6.1.84), encoded by SCO5941.
- 5-guanidino-2-oxopentanoate + L-Alanine -> L-Arginine + Pyruvate in the cytoplasm. L-arginine:pyruvate transaminase (reversible) (EC 2.6.1.84), encoded by SCO5941.

Subsystem: Arginine and proline metabolism